One subsystem of AGORA 1.03 Lactobacillus coleohominis 101-4-CHN, a genome-scale metabolic model of Lactobacillus coleohominis 101-4-CHN: 3 reactions and 6 genes.

- D-Glutamate ⇌ L-glutamate(1-) in the cytosol. glutamate racemase (EC 5.1.1.3), encoded by 575594.3.peg.1018.
- ATP + L-glutamate(1-) + Ammonium → ADP + L-glutamine + proton + hydrogenphosphate in the cytosol. Glutamine Synthetase (EC 6.3.1.2), encoded by 575594.3.peg.812 or 575594.3.peg.813.
- L-glutamate(1-) + proton → 4-Aminobutanoate + carbon dioxide in the cytosol. Glutamate Decarboxylase (EC 4.1.1.15), encoded by g.2455.peg.990 or g.2455.peg.620 or g.2455.peg.275.

Genes: 575594.3.peg.812, 575594.3.peg.813, g.2455.peg.990, g.2455.peg.620, g.2455.peg.275, 575594.3.peg.1018

Subsystem: Glutamate metabolism